GCA_001077535.2 (dienerlab/2026_strain_course): incomplete reductive TCA cycle
Organism: an organism or community that the file does not name
6 reactions and 5 genes.

1. Succinate:CoA ligase (ADP-forming) (rxn00285_c0), EC 6.2.1.5
   ATP + CoA + Succinate <-> Phosphate + ADP + Succinyl-CoA  (cytosol)
   KEGG R00405; MetaNetX MNXR104635

2. Itaconate:CoA ligase (ADP-forming) (rxn01731_c0), EC 6.2.1.5
   H+ + ATP + CoA + Itaconate <-> Phosphate + ADP + Itaconyl-CoA  (cytosol)
   KEGG R02404; MetaNetX MNXR100884

3. Pyruvate:carbon-dioxide ligase (ADP-forming) (rxn00250_c0), EC 6.4.1.1
   Pyruvate + ATP + H2CO3 -> Phosphate + H+ + ADP + Oxaloacetate  (cytosol)
   Genes: CP011968_1_24
   KEGG R00344; MetaNetX MNXR102391

4. pyruvate ferredoxin oxidoreductase (rxn05938_c0), EC 1.2.7.1
   H+ + CO2 + Acetyl-CoA + 2 Reducedferredoxin <-> Pyruvate + CoA + 2 Oxidizedferredoxin  (cytosol)

5. PDH2 (rxn10951_c0), EC 1.2.7.1
   2 H+ + Pyruvate + FMN + CoA -> CO2 + Acetyl-CoA + FMNH2  (cytosol)

6. 2-oxobutanoate:ferredoxin 2-oxidoreductase (CoA-propionylating) (rxn05940_c0), EC 1.2.7.1
   CoA + 2-Oxobutyrate + 2 Oxidizedferredoxin -> H+ + CO2 + Propionyl-CoA + 2 Reducedferredoxin  (cytosol)
   Genes: (CP011968_1_125 or CP011968_1_2145 or CP011968_1_2384) and CP011968_1_126